Glucosinolate biosynthesis in an organism or community that the file does not name
Subsystem of Automatically generated from KEGG database (eljungqvist/eciGEL), a genome-scale metabolic model of an organism or community that the file does not name. It holds 12 reactions and 1 gene.

1. 2-(2'-methylthio)ethylmalate hydroxymutase, EC 4.2.1.170
   2-(2'-Methylthio)ethylmalic acid => 3-(2'-Methylthio)ethylmalic acid  (cytosol)
   Genes: IB49_05160
   Note: Included by getKEGGModelForOrganism (using HMMs)

2. 2-(2'-methylthio)ethylmalate hydroxymutase (reversible), EC 4.2.1.170
   3-(2'-Methylthio)ethylmalic acid => 2-(2'-Methylthio)ethylmalic acid  (cytosol)
   Genes: IB49_05160
   Note: Included by getKEGGModelForOrganism (using HMMs)

3. 2-(3'-methylthio)propylmalate hydroxymutase, EC 4.2.1.170
   2-(3'-Methylthio)propylmalic acid => 3-(3'-Methylthio)propylmalic acid  (cytosol)
   Genes: IB49_05160
   Note: Included by getKEGGModelForOrganism (using HMMs)

4. 2-(3'-methylthio)propylmalate hydroxymutase (reversible), EC 4.2.1.170
   3-(3'-Methylthio)propylmalic acid => 2-(3'-Methylthio)propylmalic acid  (cytosol)
   Genes: IB49_05160
   Note: Included by getKEGGModelForOrganism (using HMMs)

5. 2-(3'-methylthio)butylmalate hydroxymutase, EC 4.2.1.170
   2-(4'-Methylthio)butylmalic acid => 3-(4'-Methylthio)butylmalic acid  (cytosol)
   Genes: IB49_05160
   Note: Included by getKEGGModelForOrganism (using HMMs)

6. 2-(3'-methylthio)butylmalate hydroxymutase (reversible), EC 4.2.1.170
   3-(4'-Methylthio)butylmalic acid => 2-(4'-Methylthio)butylmalic acid  (cytosol)
   Genes: IB49_05160
   Note: Included by getKEGGModelForOrganism (using HMMs)

7. 2-(3'-methylthio)pentylmalate hydroxymutase, EC 4.2.1.170
   2-(5'-Methylthio)pentylmalic acid => 3-(5'-Methylthio)pentylmalic acid  (cytosol)
   Genes: IB49_05160
   Note: Included by getKEGGModelForOrganism (using HMMs)

8. 2-(3'-methylthio)pentylmalate hydroxymutase (reversible), EC 4.2.1.170
   3-(5'-Methylthio)pentylmalic acid => 2-(5'-Methylthio)pentylmalic acid  (cytosol)
   Genes: IB49_05160
   Note: Included by getKEGGModelForOrganism (using HMMs)

9. 2-(3'-methylthio)hexylmalate hydroxymutase, EC 4.2.1.170
   2-(6'-Methylthio)hexylmalic acid => 3-(6'-Methylthio)hexylmalic acid  (cytosol)
   Genes: IB49_05160
   Note: Included by getKEGGModelForOrganism (using HMMs)

10. 2-(3'-methylthio)hexylmalate hydroxymutase (reversible), EC 4.2.1.170
   3-(6'-Methylthio)hexylmalic acid => 2-(6'-Methylthio)hexylmalic acid  (cytosol)
   Genes: IB49_05160
   Note: Included by getKEGGModelForOrganism (using HMMs)

11. 2-(3'-methylthio)heptylmalate hydroxymutase, EC 4.2.1.170
   2-(7'-Methylthio)heptylmalic acid => 3-(7'-Methylthio)heptylmalic acid  (cytosol)
   Genes: IB49_05160
   Note: Included by getKEGGModelForOrganism (using HMMs)

12. 2-(3'-methylthio)heptylmalate hydroxymutase (reversible), EC 4.2.1.170
   3-(7'-Methylthio)heptylmalic acid => 2-(7'-Methylthio)heptylmalic acid  (cytosol)
   Genes: IB49_05160
   Note: Included by getKEGGModelForOrganism (using HMMs)